AGORA2 Escherichia coli KTE9: Flavonoid, isoflavonoid, and polyphenol metabolism
Organism: Escherichia coli KTE9
24 reactions and 22 genes.

reaction | equation | compartment | EC | gene rule | PMID
S-Adenosyl-L-methionine:zymosterol C-methyltransferase | S-Adenosyl-L-methionine + zymosterol <=> S-Adenosyl-L-homocysteine + Fecosterol + H+ | cytosol | - | WP_000816232.1 or WCK_RS05115 | -
S-Adenosyl-L-methionine: Cycloartenol Methyltransferase | S-Adenosyl-L-methionine + Cycloartenol <=> 24-Methylenecycloartanol + S-Adenosyl-L-homocysteine + H+ | cytosol | - | WCK_RS05115 or WP_000816232.1 | -
S-Adenosyl-L-methionine:cytochrome-c-L-lysine N6-methyltransferase | Protein N6,N6-dimethyl-L-lysine + S-Adenosyl-L-methionine <=> Protein N6,N6,N6-trimethyl-L-lysine + S-Adenosyl-L-homocysteine | cytosol | - | WCK_RS08035 | -
S-Adenosyl-L-methionine:calmodulin-L-lysine N6-methyltransferase | S-Adenosyl-L-methionine + Calmodulin L-lysine <=> S-Adenosyl-L-homocysteine + Calmodulin N6-methyl-L-lysine + H+ | cytosol | - | WCK_RS08035 | -
S-adenosyl-L-methionine:16-methoxy-2,3-dihydro-3-hydroxytabersonine N-methyltransferase | 16-Methoxy-2,3-dihydro-3-hydroxytabersonine + S-Adenosyl-L-methionine <=> S-Adenosyl-L-homocysteine + Deacetoxyvindoline + H+ | cytosol | - | WP_000805449.1 or WCK_RS18770 | -
S-Adenosyl-L-methionine:5,7,4-trihydroxyflavone 4-O-methyltransferase | S-Adenosyl-L-methionine + Apigenin <=> Acacetin + S-Adenosyl-L-homocysteine + H+ | cytosol | - | WCK_RS10915 or WP_000098886.1 | -
hydroxycinnamoyl-CoA:anthocyanidin 3,5-diglucoside 5-O-glucoside-6-O-hydroxycinnamoyltransferase | Caffeoyl-CoA + Pelargonidin 3,5-di-beta-D-glucoside <=> CoA + H+ + Pelargonidin 3-glucoside 5-caffeoylglucoside | cytosol | - | WCK_RS00355 | -
hydroxycinnamoyl-CoA:anthocyanidin 3,5-diglucoside 5-O-glucoside-6-O-hydroxycinnamoyltransferase | Caffeoyl-CoA + Delphinidin 3,5-diglucoside <=> CoA + Delphinidin 3-glucoside 5-caffoyl-glucoside + H+ | cytosol | - | WCK_RS00355 | -
hydroxycinnamoyl-CoA:anthocyanidin 3,5-diglucoside 5-O-glucoside-6-O-hydroxycinnamoyltransferase | 4-coumaroyl-CoA(4-) + Pelargonidin 3,5-di-beta-D-glucoside <=> Pelargonidin 3-O-beta-D-glucoside 5-O-(6-coumaroyl-beta-D-glucoside) + CoA | cytosol | - | WCK_RS00355 | -
hydroxycinnamoyl-CoA:anthocyanidin 3,5-diglucoside 5-O-glucoside-6-O-hydroxycinnamoyltransferase | 4-coumaroyl-CoA(4-) + Delphinidin 3,5-diglucoside <=> Delphinidin 3-O-beta-D-glucoside 5-O-(6-coumaroyl-beta-D-glucoside) + CoA | cytosol | - | WCK_RS00355 | -
hydroxycinnamoyl-CoA:anthocyanidin 3,5-diglucoside 5-O-glucoside-6-O-hydroxycinnamoyltransferase | Caffeoyl-CoA + Cyanin <=> Cyanidin 3-glucoside 5-caffeoylglucoside + CoA + H+ | cytosol | - | WCK_RS00355 | -
hydroxycinnamoyl-CoA:anthocyanidin 3,5-diglucoside 5-O-glucoside-6-O-hydroxycinnamoyltransferase | 4-coumaroyl-CoA(4-) + Cyanin <=> Cyanidin 3-O-beta-D-glucoside 5-O-(6-coumaroyl-beta-D-glucoside) + CoA | cytosol | - | WCK_RS00355 | -
Kievitone-hydrate hydro-lyase | Kievitone hydrate <=> H2O + Kievitone | cytosol | - | WCK_RS13195 | -
4-Methylumbelliferyl-acetate acylhydrolase | 4-Methylumbelliferyl acetate + H2O <=> Acetate + H+ + Hymecromone | cytosol | - | WP_000801813.1 or WCK_RS17100 | -
Malonyl-CoA:anthranilate N-malonyltransferase | anthranilate + Malonyl-CoA <=> CoA + N-Malonylanthranilate | cytosol | - | WP_001186663.1 or WCK_RS18630 | -
(R)-mandelate:NAD+ 2-oxidoreductase | NAD+ + (R)-Mandelate <=> Benzoylformate + H+ + NADH | cytosol | - | WP_001289165.1 or WP_000799956.1 or WCK_RS02000 | -
quercetin:oxygen 2,3-oxidoreductase (decyclizing) | O2 + Quercetin <=> 2-Protocatechoylphloroglucinolcarboxylate + carbon monoxide | cytosol | - | WP_000639821.1 | -
(R)-(+)-Citronellal:NAD+ Oxidoreductase | H2O + NAD+ + (R)-(+)-Citronellal <=> Citronellate + 2 H+ + NADH | cytosol | - | WP_000799956.1 or WP_001289165.1 or WCK_RS02000 | -
(S)-(-)-Citronellal:NAD+ Oxidoreductase | H2O + NAD+ + (S)-3,7-Dimethyloct-6-enal <=> Citronellate + 2 H+ + NADH | cytosol | - | WP_001289165.1 or WP_000799956.1 or WCK_RS02000 | -
UDPglucose:trans-cinnamate beta-D-glucosyltransferase | trans-Cinnamate + UDPglucose <=> trans-Cinnamoyl beta-D-glucoside + UDP | cytosol | - | WP_001577403.1 | -
thiomorpholine-3-carboxylate:NADP+ 5,6-oxidoreductase | NADP+ + Thiomorpholine 3-carboxylate <=> 3,4-Dehydrothiomorpholine-3-carboxylate + H+ + NADPH | cytosol | - | WP_001028095.1 or WCK_RS14680 | -
thiomorpholine-3-carboxylate:NAD+ 5,6-oxidoreductase | NAD+ + Thiomorpholine 3-carboxylate <=> 3,4-Dehydrothiomorpholine-3-carboxylate + H+ + NADH | cytosol | - | WCK_RS14680 or WP_001028095.1 | -
violaxanthin-neoxanthin isomerase (epoxide-opening) | Violaxanthin <=> Neoxanthin | cytosol | - | WCK_RS19465 or WCK_RS15605 | -
violaxanthin-neoxanthin isomerase (epoxide-opening) | 9-cis-Neoxanthin <=> 9-cis-Violaxanthin | cytosol | - | WCK_RS19465 or WCK_RS15605 | -